One subsystem of AGORA2 Klebsiella pneumoniae UHKPC24, a genome-scale metabolic model of Klebsiella pneumoniae UHKPC24, version 2.01: 15 reactions and 44 genes.
Reactions are grouped by the subsystem they have in other AGORA2 strains.

1. S Propane 1 2 diol dehydratase, EC 4.2.1.28
   (S)-propane-1,2-diol -> Water + Propanal  (cytoplasm)
   Genes: HK35_RS16430 or WP_002915744.1 or HK35_RS06200 or WP_002917676.1 or HK35_RS16420 or WP_002915750.1 or HK35_RS06190 or HK35_RS06195 or HK35_RS16425 or WP_002915746.1
   MetaNetX MNXR7633

2. 1,3-propanediol dehydrogenase, EC 1.1.1.202
   3-Hydroxypropanal + proton + Nicotinamide adenine dinucleotide - reduced -> Propane-1,3-diol + Nicotinamide adenine dinucleotide  (cytoplasm)

3. 2-Hydroxybutyrate:NAD+ Oxidoreductase, EC 1.1.1.27
   2-Hydroxybutyrate + Nicotinamide adenine dinucleotide <-> 2-Oxobutanoate + proton + Nicotinamide adenine dinucleotide - reduced  (cytoplasm)
   Genes: HK35_RS04035 or WP_002904491.1 or HK35_RS22990 or HK35_RS09730
   Rhea 36374; KEGG R01000; MetaNetX MNXR94796

4. 2-Oxobutanoate formate lyase, EC 2.3.1.54
   2-Oxobutanoate + Coenzyme A -> Formate + Propanoyl-CoA  (cytoplasm)
   Genes: HK35_RS20035 or HK35_RS02560 or HK35_RS10740 or HK35_RS22205
   MetaNetX MNXR3938

5. 2-Methylcitrate Synthase, EC 2.3.3.5
   Water + Oxaloacetate + Propanoyl-CoA -> 2-methylcitrate(3-) + Coenzyme A + proton  (cytoplasm)
   Genes: HK35_RS02805
   Rhea 23783; KEGG R00931; MetaNetX MNXR101417

6. Propanoyl-CoA:FAD 2,3-oxidoreductase
   Flavin adenine dinucleotide oxidized + Propanoyl-CoA <-> Flavin adenine dinucleotide reduced + acryloyl-CoA(4-)  (cytoplasm)
   Genes: WP_004151338.1 or HK35_RS19250 or HK35_RS19240

7. Phosphate acetyltransferase, EC 2.3.1.8
   hydrogenphosphate + Propanoyl-CoA -> Coenzyme A + Propanoyl phosphate  (cytoplasm)
   Genes: WP_002913722.1 or HK35_RS15560 or WP_002913196.1
   MetaNetX MNXR4501

8. Propionate kinase, EC 2.7.2.1
   ADP + Propanoyl phosphate <-> ATP + Propionate  (cytoplasm)
   Genes: WP_002913195.1 or HK35_RS15565 or HK35_RS02555 or HK35_RS02555 or WP_002915859.1 or HK35_RS06115 or HK35_RS02555 or WP_002915859.1
   MetaNetX MNXR4375

9. Acetate Coenzyme A Ligase (ADP-Forming), EC 6.2.1.13
   ATP + Coenzyme A + Propionate -> ADP + hydrogenphosphate + Propanoyl-CoA  (cytoplasm)
   Genes: (WP_002885145.1 or HK35_RS17470) and unknown gene
   MetaNetX MNXR95221

10. S 2 Methyl 3 oxopropanoyl CoA pyruvate carboxyltransferase
   (S)-methylmalonyl-CoA(5-) + Pyruvate <-> Oxaloacetate + Propanoyl-CoA  (cytoplasm)
   Genes: HK35_RS04745 or WP_002886928.1
   MetaNetX MNXR84576

11. Malonyl CoA pyruvate carboxytransferase
   Malonyl-CoA + Pyruvate <-> Acetyl-CoA + Oxaloacetate  (cytoplasm)
   Genes: HK35_RS04745 or WP_002886928.1
   MetaNetX MNXR14578

12. 3-Hydroxypropionate Dehydrogenase, EC 1.1.1.59
   3-hydroxypropionate + Nicotinamide adenine dinucleotide <-> proton + 3-oxopropanoate + Nicotinamide adenine dinucleotide - reduced  (cytoplasm)
   Genes: HK35_RS11880
   MetaNetX MNXR161

13. 3-Oxopropanoate:NADP+ oxidoreductase (decarboxylating, CoA-acetylating)
   Coenzyme A + 3-oxopropanoate + Nicotinamide adenine dinucleotide phosphate <-> proton + Malonyl-CoA + Nicotinamide adenine dinucleotide phosphate - reduced  (cytoplasm)
   Genes: WP_002913227.1 or WP_002920570.1 or HK35_RS21435 or HK35_RS23630 or WP_004884666.1
   MetaNetX MNXR8994

14. Acetoacetyl Coenzyme A:Acetate Coa-Transferase, EC 6.2.1.16
   Acetoacetate + ATP + Coenzyme A -> Acetoacetyl-CoA + AMP + Diphosphate  (cytoplasm)
   Genes: unknown gene and (HK35_RS02400 or WP_002910904.1 or WP_004150815.1)
   Rhea 16120; KEGG R01357; MetaNetX MNXR95136

15. methylmalonyl-CoA epimerase, EC 5.1.99.1
   (R)-methylmalonyl-CoA(5-) <-> (S)-methylmalonyl-CoA(5-)  (cytoplasm)
   Genes: HK35_RS21345
   MetaNetX MNXR83385

Subsystem: Propanoate metabolism